Tryptophan metabolism in Campylobacter fetus subsp. fetus
Subsystem of 32019.101 (emmamglass/PATHGENN), a genome-scale metabolic model of Campylobacter fetus subsp. fetus. It holds 4 reactions and 9 genes.
The model file names no subsystems; reactions are grouped by the subsystem or pathway that their identifiers have in BiGG, VMH, KEGG or MetaCyc, so a group may be only a fragment of its pathway.
Gene identifiers with a prefix, such as cff:CFF8240_0615, appear to be sequence matches in KEGG and can belong to other species.

reaction | equation | compartment | EC | gene rule | PMID
3-Indoleacetonitrile aminohydrolase | 3-Indoleacetonitrile + 2 H2O <-> Indoleacetate + NH3 | cytosol | 3.5.5.1 | cff:CFF8240_0615 | -
Hydorogen-peroxide:hydrogen-peroxide oxidoreductase | 2 3-Hydroxyanthranilate + 4 O2 -> 2 O2- + Cinnavalininate + 2 H2O2 + 2 H+ | cytosol | 1.11.1.21, 1.11.1.6 | cff:CFF8240_1057 or cfz:CSG_19400 or cft:CFF04554_1761 or rsa:RSal33209_0845 | -
2-Aminomuconate Aminohydrolase | o-Aminomuconate + H2O -> NH3 + 4-Oxalocrotonate | cytosol | 3.5.99.5 | ncb:C0V82_23415 | -
Indole Acetamide Hydrolase | Indole-3-acetamide + H2O -> NH3 + Indoleacetate | cytosol | 3.5.1.4 | cad:Curi_c17470 or lagg:B0E33_10030 or cff:CFF8240_1782 | -